774.13 (emmamglass/Bacterial_Pathogens_GENRE_Database): Vitamin B6 metabolism
Organism: Bartonella bacilliformis
9 reactions and 6 genes.
The model file names no subsystems; reactions are grouped by the subsystem or pathway that their identifiers have in BiGG, VMH, KEGG or MetaCyc, so a group may be only a fragment of its pathway.
Gene identifiers with a prefix, such as bbk:BARBAKC583_0504, appear to be sequence matches in KEGG and can belong to other species.

1. NAD-dependent threonine 4-phosphate dehydrogenase, EC 1.1.1.262
   4-(Phosphonooxy)-threonine + NAD ⇌ 2-Amino-3-oxo-4-phosphonooxybutyrate + NADH + H+  (cytosol)
   Genes: bbk:BARBAKC583_0504 or rhj:HZY79_12550

2. rxn05116
   H+ + 2-Amino-3-oxo-4-phosphonooxybutyrate → 3-Amino-2-oxopropyl phosphate + CO2  (cytosol)
   Genes: bbk:BARBAKC583_0504 or rhj:HZY79_12550

3. pyridoxine 5'-phosphate synthase, EC 2.6.99.2
   1-deoxy-D-xylulose5-phosphate + 3-Amino-2-oxopropyl phosphate → Pyridoxine phosphate + 2 H2O + Phosphate + H+  (cytosol)
   Genes: dpr:Despr_1292 or bbk:BARBAKC583_0918

4. 1.4.3.5 (Plastidal)
   O2 + Pyridoxine phosphate → Pyridoxal phosphate + H2O2  (cytosol)
   Genes: bbk:BARBAKC583_0394

5. 2.7.1.35 (Plastidal), EC 2.7.1.-
   ATP + Pyridoxol ⇌ ADP + H+ + Pyridoxine phosphate  (cytosol)

6. 1.4.3.5 (Plastidal)
   Pyridoxamine phosphate + H2O + O2 → NH3 + Pyridoxal phosphate + H2O2  (cytosol)
   Genes: bbk:BARBAKC583_0394

7. Pyridoxine:oxygen oxidoreductase (deaminating), EC 1.1.3.12, 1.4.3.5
   Pyridoxol + O2 → Pyridoxal + H2O2  (cytosol)
   Genes: bbk:BARBAKC583_0394

8. Pyridoxamine:oxygen oxidoreductase (deaminating), EC 1.4.3.5
   PM + H2O + O2 → NH3 + H2O2 + Pyridoxal  (cytosol)
   Genes: bbk:BARBAKC583_0394

9. O-Phospho-4-hydroxy-L-threonine:2-oxoglutarate aminotransferase, EC 2.6.1.52
   4-(Phosphonooxy)-threonine + 2-Oxoglutarate ⇌ 2-Oxo-3-hydroxy-4-phosphobutanoate + L-Glutamate  (cytosol)
   Genes: bbk:BARBAKC583_0271

Genes: bbk:BARBAKC583_0504, rhj:HZY79_12550, dpr:Despr_1292, bbk:BARBAKC583_0918, bbk:BARBAKC583_0394, bbk:BARBAKC583_0271